Central Metabolism in Enterococcus massiliensis AM1
Subsystem of EMBL GEMs Enterococcus massiliensis AM1, a genome-scale metabolic model of Enterococcus massiliensis AM1. It holds 3 reactions and 1 gene.
The model file names no subsystems; reactions are grouped by the subsystem or pathway that their identifiers have in BiGG, VMH, KEGG or MetaCyc, so a group may be only a fragment of its pathway.

1. Isobutyryl-CoA mutase, EC 5.4.99.13
   Butanoyl-CoA ⇌ Isobutyryl-CoA  (cytosol)

2. Inositol 2-dehydrogenase, EC 1.1.1.18
   Myo-Inositol + NAD+ → H+ + NADH + 2-Inosose  (cytosol)
   Genes: WP_048604393.1

3. 2-ketoglutarate ferredoxin oxidoreductase
   2-Oxoglutarate + CoA + Ferredoxin (oxidized form 4:2) → CO2 + H+ + Succinyl-CoA + Ferredoxin (reduced form 4:2)  (cytosol)